acyl-[acyl-carrier protein] thioesterase pathway in an organism or community that the file does not name
Subsystem of E_rectale_ATCC33656 (cumbof/muODE), a genome-scale metabolic model of an organism or community that the file does not name. It holds 6 reactions and 2 genes.

reaction | equation | compartment | EC | gene rule | PMID
Dodecanoyl-[acyl-carrier-protein] hydrolase | H2O + Dodecanoyl-ACP -> H+ + ACP + ddca | cytosol | 3.1.2.21 | NC_012781_1_2631 or NC_012781_1_528 | -
fatty-acyl-ACP hydrolase | H2O + Decanoyl-ACP -> H+ + ACP + Decanoate | cytosol | 3.1.2.14 | - | -
fatty-acyl-ACP hydrolase | H2O + Myristoyl-ACP -> H+ + ACP + Myristic acid | cytosol | 3.1.2.14 | - | -
fatty-acyl-ACP hydrolase | H2O + Octanoyl-ACP -> H+ + ACP + octanoate | cytosol | 3.1.2.14 | - | -
fatty-acyl-ACP hydrolase | H2O + Octadecanoyl-ACP -> H+ + ACP + ocdca | cytosol | 3.1.2.14 | - | -
RXN-9548 | H2O + Stearoyl-[acyl-carrier protein] -> H+ + ACP + ocdca | cytosol | 3.1.2.14 | - | -